AGORA2 Salmonella enterica subsp enterica serovar Enteritidis str 635290 58: Lysine metabolism
Organism: Salmonella enterica subsp enterica serovar Enteritidis str 635290 58
15 reactions and 12 genes.

- L-Aspartate 4-semialdehyde + Pyruvate <-> 4-hydroxy-tetrahydrodipicolinate + H2O + H+ in the cytosol. 4-hydroxy-tetrahydrodipicolinate synthase, encoded by 887067.3.2683.peg.
- 4-hydroxy-tetrahydrodipicolinate + H+ + NADH <-> H2O + NAD+ + 2,3,4,5-Tetrahydrodipicolinate in the cytosol. 4-hydroxy-tetrahydrodipicolinate reductase, encoded by 887067.3.2064.peg.
- H2O + Succinyl-CoA + 2,3,4,5-Tetrahydrodipicolinate -> CoA + N-Succinyl-2-L-amino-6-oxoheptanedioate in the cytosol. tetrahydrodipicolinate succinylase (EC 2.3.1.117), encoded by 887067.3.3220.peg.
- 2-Oxoglutarate + N-Succinyl-LL-2,6-diaminoheptanedioate <-> L-glutamate + N-Succinyl-2-L-amino-6-oxoheptanedioate in the cytosol. succinyldiaminopimelate transaminase (EC 2.6.1.17), encoded by 887067.3.1204_8.peg.
- 5-Aminopentanoate + 2-Oxoglutarate <-> L-glutamate + 5-Oxopentanoate in the cytosol. 5-aminopentanoate:2-oxoglutarate aminotransferase (EC 2.6.1.48), no gene assigned.
- H2O + NAD+ + 5-Oxopentanoate <-> Glutarate + 2 H+ + NADH in the cytosol. glutarate-semialdehyde:NAD+ oxidoreductase (EC 1.2.1.20), no gene assigned.
- ATP + CoA + Glutarate -> ADP + glutaryl-CoA(5-) + phosphate in the cytosol. glutaryl-CoA synthetase (EC 6.2.1.6), no gene assigned.
- H2O + N6-Acetyl-LL-2,6-diaminoheptanedioate <-> LL-2,6-Diaminoheptanedioate + Acetate in the cytosol. N-acetyl-L,L-diaminopimelate deacetylase (EC 3.5.1.47), encoded by 887067.3.43_17.peg.
- LL-2,6-Diaminoheptanedioate <-> meso-2,6-Diaminoheptanedioate in the cytosol. diaminopimelate epimerase (EC 5.1.1.7), encoded by SEEE9058_RS24275.
- meso-2,6-Diaminoheptanedioate + H+ -> CO2 + L-lysine in the cytosol. diaminopimelate decarboxylase (EC 4.1.1.20), encoded by 887067.3.1073_21.peg or 887067.3.3673_21.peg.
- L-lysine <-> (3S)-3,6-Diaminohexanoate in the cytosol. Lysine 2,3-aminomutase (EC 5.4.3.2), encoded by SEEE9058_RS31630.
- H+ + L-lysine -> 1,5-Diaminopentane + CO2 in the cytosol. lysine decarboxylase (EC 4.1.1.18), encoded by SEEE9058_RS37175 or SEEE9058_RS39190.
- 1,5-Diaminopentane + 2-Oxoglutarate -> L-glutamate + H2O + H+ + Piperideine in the cytosol. Cadaverine aminotranferase, no gene assigned.
- 2 H2O + NAD+ + Piperideine -> 5-Aminopentanoate + H+ + NADH in the cytosol. Piperideine dehydrogenase (EC 1.5.1), no gene assigned.
- H2O + N-Succinyl-LL-2,6-diaminoheptanedioate -> LL-2,6-Diaminoheptanedioate + Succinate in the cytosol. succinyl-diaminopimelate desuccinylase (EC 3.5.1.18), encoded by 887067.3.2689.peg.